Path2Models BMID000000142816: Arginine and proline metabolism
Organism: Staphylococcus aureus (strain TCH60)
36 reactions and 26 genes.
The model assigns no subsystems; reactions are grouped by the KEGG pathway of their KEGG reaction, so a group may be only a fragment of its pathway. Arrows are two-way because the pipeline did not curate directions.

1. L-Glutamate:ammonia ligase (ADP-forming) (MNXR32767_i), EC 6.3.1.2
   H(+) + L-glutamine zwitterion + ADP + phosphate <-> NH4(+) + ATP + L-glutamate  (intracellular)
   Genes: HMPREF0772_11917

2. L-glutamate:NAD+ oxidoreductase (deaminating) (MNXR32818_i), EC 1.4.1.2, 1.4.1.3, 1.4.1.4
   H2O + NAD(+) + L-glutamate <-> H(+) + NADH(2-) + NH4(+) + 2-oxoglutarate  (intracellular)
   Genes: HMPREF0772_12288 or HMPREF0772_10050 or HMPREF0772_10051

3. L-Ornithine:2-oxo-acid aminotransferase (MNXR32762_i), EC 2.6.1.13
   L-ornithinium(1+) + 2-oxoglutarate <-> L-glutamic 5-semialdehyde zwitterion + L-glutamate  (intracellular)
   Genes: HMPREF0772_10314 or HMPREF0772_12289

4. L-Glutamate 5-semialdehyde:NAD+ oxidoreductase (MNXR32297_i), EC 1.5.1.12
   H2O + L-glutamic 5-semialdehyde zwitterion + NAD(+) <-> 2 H(+) + NADH(2-) + L-glutamate  (intracellular)
   Genes: HMPREF0772_10636

5. (S)-1-pyrroline-5-carboxylate:NAD+ oxidoreductase (MNXR32068_i), EC 1.5.1.-, 1.5.1.12
   2 H2O + (S)-1-pyrroline-5-carboxylate + NAD(+) <-> H(+) + NADH(2-) + L-glutamate  (intracellular)
   Genes: HMPREF0772_10636

6. (S)-1-pyrroline-5-carboxylate:NADP+ oxidoreductase (MNXR32829_i), EC 1.5.1.12
   2 H2O + (S)-1-pyrroline-5-carboxylate + NADP(+) <-> H(+) + NADPH + L-glutamate  (intracellular)
   Genes: HMPREF0772_10636

7. acetyl-CoA:L-glutamate N-acetyltransferase (MNXR30582_i), EC 2.1.4.1, 2.3.1.1
   H(+) + CoA + N-acetyl-L-glutamate(2-) <-> acetyl-CoA(4-) + L-glutamate  (intracellular)
   Genes: HMPREF0772_10316

8. N2-Acetyl-L-ornithine:L-glutamate N-acetyltransferase (MNXR33559_i), EC 2.3.1.35
   L-ornithinium(1+) + N-acetyl-L-glutamate(2-) <-> N(2)-acetyl-L-ornithine zwitterion + L-glutamate  (intracellular)
   Genes: HMPREF0772_10316

9. N2-Acetyl-L-ornithine amidohydrolase (MNXR437_i), EC 3.5.1.14, 3.5.1.16
   H2O + N(2)-acetyl-L-ornithine zwitterion <-> L-ornithinium(1+) + acetate  (intracellular)
   Genes: HMPREF0772_10316

10. Carbamoyl-phosphate:L-ornithine carbamoyltransferase (MNXR3940_i), EC 2.1.3.3
   H(+) + L-citrulline zwitterion + phosphate <-> L-ornithinium(1+) + carbamoyl phosphate(2-)  (intracellular)
   Genes: HMPREF0772_10554 or HMPREF0772_12065

11. L-Arginine amidinohydrolase (MNXR780_i), EC 3.5.3.1
   H2O + L-argininium(1+) <-> L-ornithinium(1+) + urea  (intracellular)
   Genes: HMPREF0772_11028

12. L-ornithine ammonia-lyase (cyclizing; L-proline-forming) (MNXR3985_i), EC 4.3.1.12
   L-ornithinium(1+) <-> L-proline + NH4(+)  (intracellular)
   Genes: HMPREF0772_10380

13. Urea amidohydrolase (MNXR5297_i), EC 3.5.1.5
   2 H(+) + urea + H2O <-> CO(2) + 2 NH4(+)  (intracellular)
   Genes: HMPREF0772_10908 or HMPREF0772_10909 or HMPREF0772_10910

14. ATP:carbamate phosphotransferase (MNXR1064_i), EC 2.7.2.2
   2 H(+) + carbamoyl phosphate(2-) + ADP <-> CO(2) + NH4(+) + ATP  (intracellular)
   Genes: HMPREF0772_10556 or HMPREF0772_12064

15. Carbon-dioxide:ammonia ligase (ADP-forming,carbamate-phosphorylating) (MNXR6370_i), EC 6.3.4.16
   3 H(+) + carbamoyl phosphate(2-) + 2 ADP + phosphate <-> CO(2) + NH4(+) + H2O + 2 ATP  (intracellular)
   Genes: HMPREF0772_10556 or HMPREF0772_12064

16. L-Arginine iminohydrolase (MNXR777_i), EC 3.5.3.15, 3.5.3.6
   H2O + L-argininium(1+) <-> NH4(+) + L-citrulline zwitterion  (intracellular)
   Genes: HMPREF0772_10553 or HMPREF0772_11227

17. L-Citrulline:L-aspartate ligase (AMP-forming) (MNXR783_i), EC 6.3.4.5
   H(+) + diphosphate(3-) + AMP + (N(omega)-L-arginino)succinate(1-) <-> L-citrulline zwitterion + ATP + L-aspartate(1-)  (intracellular)
   Genes: HMPREF0772_12285

18. N-(omega)-Hydroxyarginine,NADPH:oxygen oxidoreductase (nitric-oxide-forming) (MNXR55775_i), EC 1.14.13.165, 1.14.13.39
   H(+) + 2 H2O + 2 L-citrulline zwitterion + 2 nitric oxide + NADP(+) <-> 2 H(+) + 2 N(omega)-hydroxyarginine + 2 dioxygen + NADPH  (intracellular)
   Genes: HMPREF0772_11227

19. L-Arginine,NADPH:oxygen oxidoreductase (N-(omega)-hydroxyarginine-forming) (MNXR55774_i), EC 1.14.13.165, 1.14.13.39
   H(+) + dioxygen + NADPH + L-argininium(1+) <-> H(+) + N(omega)-hydroxyarginine + H2O + NADP(+)  (intracellular)
   Genes: HMPREF0772_11227

20. N-acetyl-L-glutamate-5-semialdehyde:NADP+ 5-oxidoreductase (phosphrylating) (MNXR571_i), EC 1.2.1.38
   H(+) + N-acetyl-L-gamma-glutamyl phosphate(3-) + NADPH <-> 2-acetamido-5-oxopentanoate + NADP(+) + phosphate  (intracellular)
   Genes: HMPREF0772_10315

21. L-Proline:NADP+ 5-oxidoreductase (MNXR55820_i), EC 1.5.1.2
   2 H(+) + (S)-1-pyrroline-5-carboxylate + NADPH <-> L-proline + NADP(+)  (intracellular)
   Genes: HMPREF0772_11638 or HMPREF0772_11387

22. trans-4-Hydroxy-L-proline:NADP+ 5-oxidoreductase (MNXR3012_i), EC 1.5.1.12, 1.5.1.2
   H(+) + H(+) + NADPH + 1-pyrroline-3-hydroxy-5-carboxylate <-> NADP(+) + trans-4-hydroxy-L-proline zwitterion  (intracellular)
   Genes: HMPREF0772_11638

23. trans-4-Hydroxy-L-proline:NAD+ 5-oxidoreductase (MNXR3011_i), EC 1.5.1.12, 1.5.1.2
   H(+) + H(+) + NADH(2-) + 1-pyrroline-3-hydroxy-5-carboxylate <-> NAD(+) + trans-4-hydroxy-L-proline zwitterion  (intracellular)
   Genes: HMPREF0772_11638

24. trans-4-Hydroxy-L-proline:(acceptor) oxidoreductase (MNXR59472_i), EC 1.5.-.-, 1.5.1.12, 1.5.99.8
   H(+) + FADH2 + 1-pyrroline-3-hydroxy-5-carboxylate <-> trans-4-hydroxy-L-proline zwitterion + FAD  (intracellular)
   Genes: HMPREF0772_11638

25. L-Proline:NAD+ 5-oxidoreductase (MNXR4062_i), EC 1.5.1.2, 1.5.99.8
   H(+) + H(+) + NADH(2-) + (S)-1-pyrroline-5-carboxylate <-> L-proline + NAD(+)  (intracellular)
   Genes: HMPREF0772_11638 or HMPREF0772_11387

26. L-1-Pyrroline-3-hydroxy-5-carboxylate:NAD+ oxidoreductase (MNXR26532_i), EC 1.5.1.-, 1.5.1.12
   2 H2O + NAD(+) + 1-pyrroline-3-hydroxy-5-carboxylate <-> H(+) + NADH(2-) + 4-hydroxy-L-glutamate(1-)  (intracellular)
   Genes: HMPREF0772_10636

27. L-1-Pyrroline-3-hydroxy-5-carboxylate:NADP+ oxidoreductase (MNXR26535_i), EC 1.5.1.12
   2 H2O + NADP(+) + 1-pyrroline-3-hydroxy-5-carboxylate <-> H(+) + 4-hydroxy-L-glutamate(1-) + NADPH  (intracellular)
   Genes: HMPREF0772_10636

28. L-erythro-4-Hydroxyglutamate:NAD+ oxidoreductase (MNXR54919_i), EC 1.5.1.12, 1.5.99.8
   H2O + L-4-hydroxyglutamate semialdehyde + NAD(+) <-> 2 H(+) + NADH(2-) + 4-hydroxy-L-glutamate(1-)  (intracellular)
   Genes: HMPREF0772_10636 or HMPREF0772_11387

29. D-Aspartate:2-oxoglutarate aminotransferase (MNXR59767_i), EC 2.6.1.21
   4-hydroxy-L-glutamate(1-) + oxaloacetate <-> D-4-hydroxy-2-oxoglutarate + D-aspartate(1-)  (intracellular)
   Genes: HMPREF0772_11402

30. L-erythro-4-hydroxyglutamate:2-oxoglutarate aminotransferase (MNXR59766_i), EC 2.6.1.1, 2.6.1.23
   2-oxoglutarate + 4-hydroxy-L-glutamate(1-) <-> L-glutamate + D-4-hydroxy-2-oxoglutarate  (intracellular)
   Genes: HMPREF0772_11402

31. L-Glutamine amidohydrolase (MNXR32746_i), EC 1.4.1.13, 1.4.7.1, 3.5.1.2, 3.5.1.38, 4.3.3.6, 6.3.5.4, 6.3.5.5
   H2O + L-glutamine zwitterion <-> NH4(+) + L-glutamate  (intracellular)
   Genes: HMPREF0772_11917

32. L-Glutamate:NADP+ oxidoreductase (deaminating) (MNXR33333_i), EC 1.4.1.13, 1.4.1.2, 1.4.1.3, 1.4.1.4
   H2O + NADP(+) + L-glutamate <-> H(+) + NH4(+) + 2-oxoglutarate + NADPH  (intracellular)
   Genes: HMPREF0772_10050 or HMPREF0772_10051 or HMPREF0772_12288

33. L-proline:(acceptor) oxidoreductase (MNXR56693_i), EC 1.5.99.8
   H(+) + AH2 + (S)-1-pyrroline-5-carboxylate <-> L-proline + an oxidized electron acceptor  (intracellular)
   Genes: HMPREF0772_11387 or HMPREF0772_11638

34. L-Arginine,NADPH:oxygen oxidoreductase (nitric-oxide-forming) (MNXR7577_i), EC 1.14.13.165, 1.14.13.39
   4 H2O + 2 L-citrulline zwitterion + 2 nitric oxide + 3 NADP(+) <-> H(+) + 4 dioxygen + 3 NADPH + 2 L-argininium(1+)  (intracellular)
   Genes: HMPREF0772_11227 or HMPREF0772_10553

35. 2-(Nomega-L-arginino)succinate arginine-lyase (fumarate-forming) (MNXR782_i), EC 4.3.2.1
   L-argininium(1+) + fumarate(2-) <-> (N(omega)-L-arginino)succinate(1-)  (intracellular)
   Genes: HMPREF0772_12286

36. ATP:N-acetyl-L-glutamate 5-phosphotransferase (MNXR382_i), EC 2.7.2.8
   ATP + N-acetyl-L-glutamate(2-) <-> N-acetyl-L-gamma-glutamyl phosphate(3-) + ADP  (intracellular)
   Genes: HMPREF0772_10317

Genes: HMPREF0772_10908, HMPREF0772_10909, HMPREF0772_10910, HMPREF0772_10556, HMPREF0772_12064, HMPREF0772_12285, HMPREF0772_12286, HMPREF0772_12288, HMPREF0772_10050, HMPREF0772_10051, HMPREF0772_11917, HMPREF0772_10636, HMPREF0772_10554, HMPREF0772_12065, HMPREF0772_11028, HMPREF0772_10316, HMPREF0772_10317, HMPREF0772_10315, HMPREF0772_10314, HMPREF0772_12289, HMPREF0772_11638, HMPREF0772_11387, HMPREF0772_11402, HMPREF0772_11227, HMPREF0772_10553, HMPREF0772_10380